Model Exported from COBRA Toolbox (LucianaMartins26/DielModels): Aminosugars metabolism
Organism: Arabidopsis thaliana
12 reactions and 14 genes.

1. NADH-cytochrome b5 reductase, EC 1.6.2.2
   2 Ferricytochrome b5 + H+_c + NADH → 2 Ferrocytochrome b5 + NAD+  (unknownCompartment3)
   Genes: CBR [AT5G17770]

2. glucosamine--fructose-6-phosphate aminotransferase [isomerizing], putative / hexosephosphate aminotransferase, putative / glucosamine-6-phosphate synthase, putative / D-fructose-6-phosphate amidotransferase, putative / GLCN6P synthase, putative, EC 2.6.1.16
   D-Fructose 6-phosphate + L-Glutamine_c ⇌ D-Glucosamine 6-phosphate + L-Glutamate_c  (unknownCompartment3)

3. GCN5-related N-acetyltransferase (GNAT) family, EC 2.3.1.4
   Acetyl-CoA + D-Glucosamine 6-phosphate ⇌ CoA_c + N-Acetyl-D-glucosamine 6-phosphate  (unknownCompartment3)
   Genes: GNA1 [AT5G15770]

4. N-acetylglucosamine-phosphate mutase, EC 5.4.2.3
   N-Acetyl-D-glucosamine 6-phosphate ⇌ N-Acetyl-D-glucosamine 1-phosphate  (unknownCompartment3)
   Genes: DRT101 [AT5G18070]

5. UDP-N-acetylglucosamine pyrophosphorylase-related, EC 2.7.7.23
   N-Acetyl-D-glucosamine 1-phosphate + UTP_c ⇌ Pyrophosphate_c + UDP-N-acetyl-D-glucosamine  (unknownCompartment3)
   Genes: GlcNAc1pUT1 [AT1G31070]

6. UDP-N-acetylglucosamine pyrophosphorylase-related, EC 2.7.7.23
   N-Acetyl-alpha-D-glucosamine 1-phosphate + UTP_c ⇌ Pyrophosphate_c + UDP-N-acetyl-D-glucosamine  (unknownCompartment3)
   Genes: GlcNAc1pUT1 [AT1G31070]

7. DRT101 (DNA-DAMAGE-REPAIR/TOLERATION 101); intramolecular transferase, phosphotransferases, EC 5.4.2.3
   N-Acetyl-D-glucosamine 6-phosphate ⇌ N-Acetyl-alpha-D-glucosamine 1-phosphate  (unknownCompartment3)
   Genes: DRT101 [AT5G18070]

8. hexokinase, putative, EC 2.7.1.8
   ATP_c + D-Glucosamine → ADP_c + D-Glucosamine 6-phosphate  (unknownCompartment3)

9. glycosyl hydrolase family 1 protein / beta-glucosidase, putative (BG1), EC 3.2.1.-
   D-Glucosamine → D-Glucosaminide + H2O_c  (unknownCompartment3)
   Genes: ISA1 [AT2G39930] or BGLU27 [AT3G60120] or ISA3 [AT4G09020] or BGLU31 [AT5G24540] or BGLU32 [AT5G24550]

10. glycosyl hydrolase family 20 protein, EC 3.2.1.52
   Chitobiose + H2O_c → 2 N-Acetyl-D-glucosamine  (unknownCompartment3)
   Genes: HEXO2 [AT1G05590] or HEXO1 [AT3G55260]

11. basic endochitinase, EC 3.2.1.14
   H2O_c → Chitin + N-Acetyl-D-glucosamine  (unknownCompartment3)
   Genes: HCHIB [AT3G12500] or EP3 [AT3G54420] or CHIA [AT5G24090]

12. basic endochitinase, EC 3.2.1.14
   H2O_c → Chitin + N-Acetyl-D-glucosaminide  (unknownCompartment3)
   Genes: HCHIB [AT3G12500] or EP3 [AT3G54420] or CHIA [AT5G24090]

Genes: HEXO2, HEXO1, CBR, GlcNAc1pUT1, HCHIB, EP3, CHIA, ISA1, BGLU27, ISA3, BGLU31, BGLU32, GNA1, DRT101